Cardiolipin Biosynthesis CL(10:0/13:0/18:0/18:0) (SMP0177083, PW178775)

Organism: Homo sapiens
Category: Metabolite Pathway / Metabolic

Description:
Cardiolipin (CL) is an important component of the inner mitochondrial membrane where it constitutes about 20% of the total lipid composition. It is essential for the optimal function of numerous enzymes that are involved in mitochondrial energy metabolism (Wikipedia). Cardiolipin biosynthesis occurs mainly in the mitochondria, but there also exists an alternative synthesis route for CDP-diacylglycerol that takes place in the endoplasmic reticulum. This second route may supplement this pathway. All membrane-localized enzymes are coloured dark green in the image. First, dihydroxyacetone phosphate (or glycerone phosphate) from glycolysis is used by the cytosolic enzyme glycerol-3-phosphate dehydrogenase [NAD(+)] to synthesize sn-glycerol 3-phosphate. Second, the mitochondrial outer membrane enzyme glycerol-3-phosphate acyltransferase esterifies an acyl-group to the sn-1 position of sn-glycerol 3-phosphate to form 1-acyl-sn-glycerol 3-phosphate (lysophosphatidic acid or LPA). Third, the enzyme 1-acyl-sn-glycerol-3-phosphate acyltransferase converts LPA into phosphatidic acid (PA or 1,2-diacyl-sn-glycerol 3-phosphate) by esterifying an acyl-group to the sn-2 position of the glycerol backbone. PA is then transferred to the inner mitochondrial membrane to continue cardiolipin synthesis. Fourth, magnesium-dependent phosphatidate cytidylyltransferase catalyzes the conversion of PA into CDP-diacylglycerol. Fifth, CDP-diacylglycerol--glycerol-3-phosphate 3-phosphatidyltransferase synthesizes phosphatidylglycerophosphate (PGP). Sixth, phosphatidylglycerophosphatase and protein-tyrosine phosphatase dephosphorylates PGP to form phosphatidylglycerol (PG). Last, cardiolipin synthase catalyzes the synthesis of cardiolipin by transferring a phosphatidyl group from a second CDP-diacylglycerol to PG. It requires a divalent metal cation cofactor.

Proteins:
Glycerol-3-phosphate dehydrogenase [NAD(+)], cytoplasmic (GPD1, P21695); 1-Acyl-sn-glycerol-3-phosphate acyltransferase epsilon (AGPAT5, Q9NUQ2); Phosphatidate cytidylyltransferase 2 (CDS2, O95674); CDP-diacylglycerol--glycerol-3-phosphate 3-phosphatidyltransferase, mitochondrial (PGS1, Q32NB8); Phosphatidylglycerophosphatase and protein-tyrosine phosphatase 1 (PTPMT1, Q8WUK0); Cardiolipin synthase (CRLS1, Q9UJA2); Glycerol-3-phosphate acyltransferase

Genes in the diagram:
GPAM

Metabolites:
CDP-DG(18:0/18:0); Coenzyme A; Cytidine monophosphate; Cytidine triphosphate; Decanoyl-CoA; Dihydroxyacetone phosphate; Glycerol 3-phosphate; Hydrogen Ion; LysoPA(10:0/0:0); NAD; NADH; PA(10:0/13:0); PG(16:0/16:0); Phosphate; Pyrophosphate; Tridecanoyl-CoA; Water

Reactions among these elements:
1. Dihydroxyacetone phosphate + NADH => Glycerol 3-phosphate + NAD; enzyme: Glycerol-3-phosphate dehydrogenase [NAD(+)], cytoplasmic (GPD1)
2. Decanoyl-CoA + Glycerol 3-phosphate => Coenzyme A + LysoPA(10:0/0:0); enzyme: Glycerol-3-phosphate acyltransferase (GPAM), glycerol-3-phosphate acyltransferase
3. LysoPA(10:0/0:0) + Tridecanoyl-CoA => Coenzyme A + PA(10:0/13:0); enzyme: 1-Acyl-sn-glycerol-3-phosphate acyltransferase epsilon

References:
PMID 16678169, PMID 21173190, PMID 22409430, PMID 18238778, PMID 16460752, PMID 24549054, PMID 7772607, PMID 14702039, PMID 17974005